Polycyclic aromatic hydrocarbon degradation in Leptospira biflexa serovar Patoc (strain Patoc 1 / Ames)
Subsystem of Path2Models BMID000000141682, a genome-scale metabolic model of Leptospira biflexa serovar Patoc (strain Patoc 1 / Ames). It holds 3 reactions and 1 gene.
The model assigns no subsystems; reactions are grouped by the KEGG pathway of their KEGG reaction, so a group may be only a fragment of its pathway. Arrows are two-way because the pipeline did not curate directions.

reaction | equation | compartment | EC | gene rule | PMID
MNXR59905_i: R05657 | 1-phenanthrol + CH3-R <-> L-argininium(1+) + 1-methoxyphenanthrene | intracellular | 2.1.1.- | LBF_5046 | -
MNXR61052_i: R09180 | CH3-R + 1-Hydroxy-6-methoxypyrene <-> 1,6-Dimethoxypyrene + L-argininium(1+) | intracellular | 2.1.1.- | LBF_5046 | -
MNXR18659_i: R09177 | H(+) + S-adenosyl-L-homocysteine + 1-Methoxypyrene <-> S-adenosyl-L-methionine + 1-Hydroxypyrene | intracellular | 2.1.1.- | LBF_5046 | -